One subsystem of Path2Models BMID000000140534, a genome-scale metabolic model of Bacillus selenitireducens (strain ATCC 700615 / DSM 15326 / MLS10): 17 reactions and 24 genes.
The model assigns no subsystems; reactions are grouped by the KEGG pathway of their KEGG reaction, so a group may be only a fragment of its pathway. Arrows are two-way because the pipeline did not curate directions.

1. Acetyl-CoA:acetyl-CoA C-acetyltransferase, EC 2.3.1.16, 2.3.1.9
   CoA + acetoacetyl-CoA(4-) ⇌ 2 acetyl-CoA(4-)  (intracellular)
   Genes: Bsel_3191

2. 1-Deoxy-D-xylulose-5-phosphate pyruvate-lyase (carboxylating), EC 2.2.1.7
   H(+) + pyruvate + D-glyceraldehyde 3-phosphate ⇌ CO(2) + 1-deoxy-D-xylulose 5-phosphate(2-)  (intracellular)
   Genes: Bsel_2264 or MetaCyc_GHLG_2330_MONOMER

3. 1-Deoxy-D-xylulose-5-phosphate isomeroreductase, EC 1.1.1.267
   H(+) + NADPH + 1-deoxy-D-xylulose 5-phosphate(2-) ⇌ 2-C-methyl-D-erythritol 4-phosphate(2-) + NADP(+)  (intracellular)
   Genes: Bsel_1780 or MetaCyc_GHLG_1844_MONOMER

4. CTP: 2-C-Methyl-D-erythritol 4-phosphate cytidylyltransferase, EC 2.7.7.60
   H(+) + diphosphate(3-) + 4-CDP-2-C-methyl-D-erythritol(2-) ⇌ H(+) + 2-C-methyl-D-erythritol 4-phosphate(2-) + CTP(3-)  (intracellular)
   Genes: Bsel_0087 or MetaCyc_GHLG_111_MONOMER

5. dimethyallyl diphosphate:NADP+ oxidoreductase, EC 1.17.1.2
   Dimethylallyl diphosphate + H2O + NADP(+) ⇌ H(+) + NADPH + 1-hydroxy-2-methyl-2-(E)-butenyl 4-diphosphate  (intracellular)
   Genes: Bsel_2340 or MetaCyc_GHLG_2410_MONOMER

6. (E)-4-hydroxy-3-methylbut-2-en-1-yl-diphosphate:oxidized ferredoxin oxidoreductase (hydrating), EC 1.17.7.1
   H(+) + 2-C-methyl-D-erythritol 2,4-cyclic diphosphate(2-) + 2 reduced ferredoxin ⇌ 2 oxidized ferredoxin + H2O + 1-hydroxy-2-methyl-2-(E)-butenyl 4-diphosphate  (intracellular)
   Genes: Bsel_2326 or MetaCyc_GHLG_2396_MONOMER

7. R08210, EC 1.17.1.2
   Dimethylallyl diphosphate + H2O + NAD(+) ⇌ H(+) + NADH(2-) + 1-hydroxy-2-methyl-2-(E)-butenyl 4-diphosphate  (intracellular)
   Genes: Bsel_2340

8. isopentenyl-diphosphate:NAD(P)+ oxidoreductase, EC 1.17.1.2
   H2O + NADP(+) + Isopentenyl diphosphate ⇌ H(+) + NADPH + 1-hydroxy-2-methyl-2-(E)-butenyl 4-diphosphate  (intracellular)
   Genes: Bsel_2340 or MetaCyc_GHLG_2410_MONOMER

9. isopentenyl-diphosphate:NAD+ oxidoreductase, EC 1.17.1.2
   H2O + NAD(+) + Isopentenyl diphosphate ⇌ H(+) + NADH(2-) + 1-hydroxy-2-methyl-2-(E)-butenyl 4-diphosphate  (intracellular)
   Genes: Bsel_2340

10. ATP:4-(Cytidine 5'-diphospho)-2-C-methyl-D-erythritol 2-phosphotransferase, EC 2.7.1.148
   H(+) + 4-CDP-2-C-methyl-D-erythritol 2-phosphate + ADP ⇌ 4-CDP-2-C-methyl-D-erythritol(2-) + ATP  (intracellular)
   Genes: Bsel_0049 or MetaCyc_GHLG_56_MONOMER

11. 2-Phospho-4-(cytidine 5'-diphospho)-2-C-methyl-D-erythritol CMP-lyase (cyclizing), EC 4.6.1.12
   4-CDP-2-C-methyl-D-erythritol 2-phosphate ⇌ 2-C-methyl-D-erythritol 2,4-cyclic diphosphate(2-) + CMP  (intracellular)
   Genes: Bsel_0088 or MetaCyc_GHLG_112_MONOMER

12. Isopentenyl-diphosphate delta3-delta2-isomerase, EC 5.3.3.2
   Dimethylallyl diphosphate ⇌ Isopentenyl diphosphate  (intracellular)
   Genes: Bsel_2145 or MetaCyc_GHLG_2210_MONOMER

13. GPPSYN-RXN, EC 2.5.1.1, 2.5.1.10, 2.5.1.29
   Dimethylallyl diphosphate + Isopentenyl diphosphate ⇌ Geranyl diphosphate + diphosphate(3-)  (intracellular)
   Genes: Bsel_2266

14. Geranyl-diphosphate:isopentenyl-diphosphate geranyltrans-transferase, EC 2.5.1.1, 2.5.1.10, 2.5.1.29
   Geranyl diphosphate + Isopentenyl diphosphate ⇌ diphosphate(3-) + Farnesyl diphosphate  (intracellular)
   Genes: Bsel_2266

15. (2E,6E)-farnesyl-diphosphate:isopentenyl-diphosphate cistransferase (adding 8 isopentenyl units), EC 2.5.1.31
   Farnesyl diphosphate + 8 Isopentenyl diphosphate ⇌ 8 diphosphate(3-) + Undecaprenyl diphosphate  (intracellular)
   Genes: Bsel_1778 or MetaCyc_GHLG_1842_MONOMER

16. trans,trans-Farnesyl-diphosphate:isopentenyl-diphosphate farnesyltranstransferase, EC 2.5.1.29
   Farnesyl diphosphate + Isopentenyl diphosphate ⇌ diphosphate(3-) + Geranylgeranyl diphosphate  (intracellular)
   Genes: Bsel_2266

17. (2E,6E)-farnesyl-diphosphate:isopentenyl-diphosphate farnesyltranstransferase (adding 4 isopentenyl units), EC 2.5.1.30
   Farnesyl diphosphate + 4 Isopentenyl diphosphate ⇌ 4 diphosphate(3-) + all-trans-Heptaprenyl diphosphate  (intracellular)
   Genes: Bsel_2132 or Bsel_2136 or MetaCyc_GHLG_2201_MONOMER or MetaCyc_GHLG_2197_MONOMER

Genes: Bsel_3191, Bsel_2264, MetaCyc_GHLG_2330_MONOMER, Bsel_1780, MetaCyc_GHLG_1844_MONOMER, Bsel_0087, MetaCyc_GHLG_111_MONOMER, Bsel_0049, MetaCyc_GHLG_56_MONOMER, Bsel_0088, MetaCyc_GHLG_112_MONOMER, Bsel_2326, MetaCyc_GHLG_2396_MONOMER, Bsel_2340, MetaCyc_GHLG_2410_MONOMER, Bsel_2145, MetaCyc_GHLG_2210_MONOMER, Bsel_2266, Bsel_1778, MetaCyc_GHLG_1842_MONOMER, Bsel_2132, Bsel_2136, MetaCyc_GHLG_2201_MONOMER, MetaCyc_GHLG_2197_MONOMER

Subsystem: Terpenoid backbone biosynthesis